synechococcus_standard (Robaina/cgem_galapagos): Transport, Inner Membrane
Organism: Synechococcus elongatus PCC 7942 = FACHB-805
23 reactions and 15 genes.
The model file names no subsystems; reactions are grouped by the subsystem or pathway that their identifiers have in BiGG, VMH, KEGG or MetaCyc, so a group may be only a fragment of its pathway.

1. L-leucine transport via ABC system (periplasm) (LEUabcpp)
   ATP [cytosol] + H2O [cytosol] + L-Leucine [compartment p] => ADP [cytosol] + H+ [cytosol] + L-Leucine [cytosol] + Orthophosphate [cytosol]
   Genes: None and None and None and None and None

2. Spermidine transport via ABC system (periplasm) (SPMDabcpp), EC 3.6.3.31
   ATP [cytosol] + H2O [cytosol] + Spermidine [compartment p] => ADP [cytosol] + H+ [cytosol] + Orthophosphate [cytosol] + Spermidine [cytosol]
   Genes: None

3. L-arginine transport via ABC system (periplasm) (ARGabcpp), EC 3.6.3.21
   L-Arginine [compartment p] + ATP [cytosol] + H2O [cytosol] => ADP [cytosol] + L-Arginine [cytosol] + H+ [cytosol] + Orthophosphate [cytosol]
   Genes: Synpcc7942_0246 and Synpcc7942_0247 and Synpcc7942_0248 and None

4. L-glutamine transport via ABC system (periplasm) (GLNabcpp), EC 3.6.3.21
   ATP [cytosol] + L-Glutamine [compartment p] + H2O [cytosol] => ADP [cytosol] + L-Glutamine [cytosol] + H+ [cytosol] + Orthophosphate [cytosol]
   Genes: Synpcc7942_0246 and Synpcc7942_0247 and Synpcc7942_0248 and None

5. Sodium/bicarbonate symporter (SbtA) (H2CO3_NAt_syn)
   HCO3- [compartment p] + Sodium [compartment p] <=> HCO3- [cytosol] + Sodium [cytosol]
   Genes: None

6. Putrescine transport via ABC system (periplasm) (PTRCabcpp), EC 3.6.3.31
   ATP [cytosol] + H2O [cytosol] + Putrescine [compartment p] => ADP [cytosol] + H+ [cytosol] + Orthophosphate [cytosol] + Putrescine [cytosol]
   Genes: None

7. Bicarbonate transport via ABC system (periplasm) (BCT1_syn)
   ATP [cytosol] + H2O [cytosol] + HCO3- [compartment p] => ADP [cytosol] + H+ [cytosol] + HCO3- [cytosol] + Orthophosphate [cytosol]
   Genes: None and None and None and None

8. Copper transport via ABC system (periplasm) (CUabcpp), EC 3.6.3.4
   ATP [cytosol] + Copper [compartment p] + H2O [cytosol] => ADP [cytosol] + Copper [cytosol] + H+ [cytosol] + Orthophosphate [cytosol]
   Genes: None or None

9. Cyanate transport (CYNTtabcpp)
   ATP [cytosol] + Cyanate [compartment p] + H2O [cytosol] => ADP [cytosol] + Cyanate [cytosol] + H+ [cytosol] + Orthophosphate [cytosol]
   Genes: None and None and None

10. H2O transport via diffusion (periplasm) (H2Otpp)
   H2O [compartment p] <=> H2O [cytosol]

11. Nitrate transport via ABC system (periplasm) (NO3abcpp), EC 3.6.3.26
   ATP [cytosol] + H2O [cytosol] + Nitrate [compartment p] => ADP [cytosol] + H+ [cytosol] + Nitrate [cytosol] + Orthophosphate [cytosol]
   Genes: None and None and None and None

12. Sodium:potassium antiporter (periplasm to cytosol) (Nat_Kpp)
   Potassium [compartment p] + Sodium [cytosol] => Potassium [cytosol] + Sodium [compartment p]
   Genes: None and None

13. Plastoquinine insertion into the cytoplasmic membrane (PQH2tcm)
   Plastoquinol-9 [cytosol] => Plastoquinol-9 [mitochondrion]

14. Carbon dioxide transport via diffusion (pps to cytosol) (CO2tpp)
   CO2 [compartment p] <=> CO2 [cytosol]

15. D-alanine transport via ABC peptide transporter (DALAabcpp)
   D-Alanine [compartment p] + ATP [cytosol] + H2O [cytosol] => ADP [cytosol] + D-Alanine [cytosol] + H+ [cytosol] + Orthophosphate [cytosol]
   Genes: None and None and None and None and None and None

16. D-alanyl-D-alanine transport back into the cytoplasm (ALAALAabcpp)
   D-Alanyl-D-alanine [compartment p] + ATP [cytosol] + H2O [cytosol] => ADP [cytosol] + D-Alanyl-D-alanine [cytosol] + H+ [cytosol] + Orthophosphate [cytosol]
   Genes: None and None and None and None and None and None

17. Nitrite ABC ATPase (uptake, periplasm) (NO2tabcpp)
   ATP [cytosol] + H2O [cytosol] + Nitrite [compartment p] => ADP [cytosol] + H+ [cytosol] + Nitrite [cytosol] + Orthophosphate [cytosol]
   Genes: None and None and None

18. Proton (H+) P-type ATPase (uptake, periplasm) (Htabcpp)
   ATP [cytosol] + H2O [cytosol] + H+ [compartment p] => ADP [cytosol] + 2 H+ [cytosol] + Orthophosphate [cytosol]

19. Chloride transport out via proton antiport (1:1) (periplasm) (CLt3_1pp)
   Chloride [cytosol] + H+ [cytosol] => Chloride [compartment p] + H+ [compartment p]
   Genes: Synpcc7942_1576 and Synpcc7942_1588 and Synpcc7942_1257

20. Na+ export via NADPH dependent Mnh complex (MNHNAtpp)
   H+ [compartment p] + Sodium [cytosol] + NADPH [cytosol] + Plastoquinone-9 [mitochondrion] => Sodium [compartment p] + NADP+ [cytosol] + Plastoquinol-9 [mitochondrion]
   Genes: Synpcc7942_1474 and Synpcc7942_1473 and Synpcc7942_1472 and Synpcc7942_1471 and Synpcc7942_1470 and Synpcc7942_1469 and Synpcc7942_1468

21. H+ export PcxA (PCXHtpp)
   H+ [cytosol] => H+ [compartment p]
   Genes: Synpcc7942_0991

22. Calcium transport via ABC system (periplasm) (CA2abcpp), EC 3.6.3, 3.6.3.8
   ATP [cytosol] + Calcium [compartment p] + H2O [cytosol] => ADP [cytosol] + Calcium [cytosol] + H+ [cytosol] + Orthophosphate [cytosol]
   Genes: None

23. Calcium (Ca+2) transport out via proton antiport (periplasm) (CA2t2pp)
   Calcium [cytosol] => Calcium [compartment p]
   Genes: None

Genes: None, Synpcc7942_0246, Synpcc7942_0247, Synpcc7942_0248, Synpcc7942_1576, Synpcc7942_1588, Synpcc7942_1257, Synpcc7942_1474, Synpcc7942_1473, Synpcc7942_1472, Synpcc7942_1471, Synpcc7942_1470, Synpcc7942_1469, Synpcc7942_1468, Synpcc7942_0991